Pantothenate and CoA biosynthesis in an organism or community that the file does not name
Subsystem of workspaceFinalTests12thSep (franciscozorrilla/Chalmers-iGEM2018), a genome-scale metabolic model of an organism or community that the file does not name. It holds 5 reactions.

1. pyruvate:pyruvate acetaldehydetransferase (decarboxylating); (R00006), EC 2.2.1.6
   (S)-2-Acetolactate + CO2 <-> 2 Pyruvate  (system)

2. ATP:dephospho-CoA 3'-phosphotransferase (R00130), EC 2.7.1.24
   ATP + Dephospho-CoA -> ADP + CoA  (system)

3. ATP:pantothenate 4'-phosphotransferase (R02971), EC 2.7.1.33, 2.7.1.34
   ATP + Pantetheine -> ADP + Pantetheine 4'-phosphate  (system)

4. ATP:pantothenate 4'-phosphotransferase (R03018), EC 2.7.1.33
   ATP + Pantothenate -> D-4'-Phosphopantothenate + ADP  (system)

5. ATP:pantothenate 4'-phosphotransferase (R04391), EC 2.7.1.33
   ATP + N-((R)-Pantothenoyl)-L-cysteine -> ADP + (R)-4'-Phosphopantothenoyl-L-cysteine  (system)